AGORA2 Streptococcus pneumoniae GA13224: genome-scale metabolic model of Streptococcus pneumoniae GA13224 (version 2.01)
AGORA2 reconstructs the metabolism of human-associated microbes: drafts from KBase/ModelSEED refined with the DEMETER pipeline (Heinken et al. 2023, PMID 36658342).

The model has 1103 reactions, 950 metabolites and 626 genes. Metabolites by compartment: cytosol 806, extracellular space 144.

Subsystems (reactions, genes):
- Exchange/demand reaction: 158, 109
- Transport, extracellular: 143, 119
- Glycerophospholipid metabolism: 122, 15
- Fatty acid synthesis: 92, 3
- Nucleotide interconversion: 53, 24
- Cell wall biosynthesis: 51, 20
- Glycolysis/gluconeogenesis: 30, 29
- Folate metabolism: 23, 17
- Valine, leucine, and isoleucine metabolism: 22, 13
- Pyrimidine synthesis: 22, 15
- Ubiquinone and other terpenoid-quinone biosynthesis: 21, 1
- Starch and sucrose metabolism: 20, 8
- Methionine and cysteine metabolism: 18, 20
- Peptide metabolism: 18, 2
- Pentose phosphate pathway: 18, 18
- Pyruvate metabolism: 15, 17
- Arginine and proline metabolism: 14, 10
- Aminosugar metabolism: 13, 14
- Vitamin B12 metabolism: 11, 1
- Purine synthesis: 11, 9
- Vitamin B2 metabolism: 11, 9
- Glycine, serine, alanine, and threonine metabolism: 11, 9
- Phenylalanine metabolism: 11, 12
- NAD metabolism: 11, 9
- Galactose metabolism: 10, 11
- CoA synthesis: 9, 8
- Terpenoid backbone biosynthesis: 9, 1
- Thiamine metabolism: 9, 12
- Lysine metabolism: 8, 7
- Alanine and aspartate metabolism: 8, 9
- Tryptophan metabolism: 8, 10
- Plant polysaccharide degradation: 8, 1
- Purine catabolism: 7, 6
- Heme synthesis: 7, 2
- Pyrimidine catabolism: 7, 7
- Fructose and mannose metabolism: 7, 7
- Pentose and glucuronate interconversions: 6, 4
- Glutamate metabolism: 6, 5
- Glutathione metabolism: 5, 3
- Drug metabolism: 5, 3
- Squalene and cholesterol synthesis: 5, 5
- Vitamin B6 metabolism: 4, 5
- Nucleotide salvage pathway: 4, 4
- Reactions with no subsystem: 4, 5
- Urea cycle: 4, 2
- Tetrahydrobiopterin metabolism: 3, 2
- Cholesterol metabolism: 3, 2
- Hyaluronan metabolism: 3, 0
- Inositol phosphate metabolism: 3, 1
- Propanoate metabolism: 3, 4
- Tyrosine metabolism: 3, 4
- Butanoate metabolism: 2, 5
- Fatty acid oxidation: 2, 3
- Citric acid cycle: 2, 0
- Nucleotide sugar metabolism: 2, 2
- Lipopolysaccharide biosynthesis: 2, 2
- tRNA Charging: 2, 1
- ROS detoxification: 2, 2
- Benzoate degradation: 1, 1
- Ascorbate and aldarate metabolism: 1, 1
- Biotin metabolism: 1, 3
- Miscellaneous: 1, 1
- Biosynthesis of siderophore group nonribosomal peptides: 1, 1
- Glyoxylate and dicarboxylate metabolism: 1, 1
- Oxidative phosphorylation: 1, 1
- Lipoate metabolism: 1, 1
- Others: 1, 2
- Sulfur metabolism: 1, 2
- Methane metabolism: 1, 0
- Unassigned: 1, 2